Organism: Mus musculus
Category: Metabolite Pathway / Metabolic
Propagated by homology from PW016127

## Summary
Phosphatidylethanolamines (PE) are a class of phospholipids that incorporate a phosphoric acid headgroup into a diacylglycerol backbone. They are the second most abundant phospholipid in eukaryotic cell membranes, and contrary to phosphatidylcholine, it is concentrated with phosphatidylserine in the cell membrane's inner leaflet. In the visualization, all enzymes that are dark green in colour are membrane-localized. The first pathway synthesizes phosphatidylethanolamine from ethanolamine via the Kennedy pathway. First, the cytosol-localized enzyme choline/ethanolamine kinase catalyzes the conversion of choline into phosphocholine. Second, choline-phosphate cytidylyltransferase, localized to the endoplasmic reticulum membrane, catalyzes the conversion of phosphocholine to CDP-choline. Last, choline/ethanolaminephosphotransferase catalyzes phosphatidylcholine biosynthesis from CDP-choline. It requires either magnesium or manganese ions as cofactors. Phosphatidylethanolamine is also synthesized from phosphatidylserine at the mitochondrial inner membrane by phosphatidylserine decarboxylase. Phosphatidylserine, itself, is synthesized using a base-exchange reaction with phosphatidylcholine. This reaction is catalyzed by phosphatidylserine synthase which is located in the endoplasmic reticulum membrane.

## Proteins
Phosphatidylserine synthase 1 (Ptdss1, Q99LH2); Ethanolamine-phosphate cytidylyltransferase (Pcyt2, Q922E4); Choline kinase alpha (Chka, O54804); Choline/ethanolaminephosphotransferase 1 (Cept1, Q8BGS7); Phosphatidylserine decarboxylase proenzyme, mitochondrial (Pisd, Q8BSF4)

## Metabolites
Adenosine diphosphate; Adenosine triphosphate; CDP-Ethanolamine; Carbon dioxide; Choline; Cytidine monophosphate; Cytidine triphosphate; DG(18:1(11Z)/22:6(4Z,7Z,10Z,13Z,16Z,19Z)/0:0); Ethanolamine; Hydrogen Ion; L-Serine; O-Phosphoethanolamine; PC(18:1(11Z)/22:6(4Z,7Z,10Z,13Z,16Z,19Z)); PE(18:1(11Z)/22:6(4Z,7Z,10Z,13Z,16Z,19Z)); PS(18:1(11Z)/22:6(4Z,7Z,10Z,13Z,16Z,19Z)); Pyrophosphate

## Steps
1. L-Serine + PC(18:1(11Z)/22:6(4Z,7Z,10Z,13Z,16Z,19Z)) => PS(18:1(11Z)/22:6(4Z,7Z,10Z,13Z,16Z,19Z)) + Choline; catalysed by Phosphatidylserine synthase 1 (Ptdss1); EC 2.7.8.-
2. Transport: PS(18:1(11Z)/22:6(4Z,7Z,10Z,13Z,16Z,19Z)) [Endoplasmic Reticulum Membrane] => PS(18:1(11Z)/22:6(4Z,7Z,10Z,13Z,16Z,19Z)) [Mitochondrial Inner Membrane]
3. PS(18:1(11Z)/22:6(4Z,7Z,10Z,13Z,16Z,19Z)) => Carbon dioxide + PE(18:1(11Z)/22:6(4Z,7Z,10Z,13Z,16Z,19Z)); catalysed by Phosphatidylserine decarboxylase proenzyme, mitochondrial (Pisd)
4. Transport: PE(18:1(11Z)/22:6(4Z,7Z,10Z,13Z,16Z,19Z)) [Endoplasmic Reticulum Membrane] => PE(18:1(11Z)/22:6(4Z,7Z,10Z,13Z,16Z,19Z)) [Mitochondrial Inner Membrane]
5. Ethanolamine + Adenosine triphosphate => Adenosine diphosphate + Hydrogen Ion + O-Phosphoethanolamine; catalysed by Choline kinase alpha (Chka); EC 2.7.1.82
6. Cytidine triphosphate + O-Phosphoethanolamine => CDP-Ethanolamine + Pyrophosphate; catalysed by Ethanolamine-phosphate cytidylyltransferase (Pcyt2); EC 2.7.7.14
7. CDP-Ethanolamine + DG(18:1(11Z)/22:6(4Z,7Z,10Z,13Z,16Z,19Z)/0:0) => Cytidine monophosphate + PE(18:1(11Z)/22:6(4Z,7Z,10Z,13Z,16Z,19Z)); catalysed by Choline/ethanolaminephosphotransferase 1 (Cept1)

## Linked pathways
Phosphatidylcholine Biosynthesis via PC(18:1(11Z)/22:6(4Z,7Z,10Z,13Z,16Z,19Z))

## References
PMID 19468303, PMID 15489334, PMID 15161093, PMID 21183079, PMID 10432300, PMID 16141072, PMID 6862014

Pathway: Phosphatidylethanolamine Biosynthesis PE(18:1(11Z)/22:6(4Z,7Z,10Z,13Z,16Z,19Z)) (SMP0071464, PW072480)